One subsystem of metaCycRxns (SysBioChalmers/RAVEN), a genome-scale metabolic model of an organism or community that the file does not name: 3 reactions.

reaction | equation | compartment | EC | gene rule | PMID
zeaxanthin,NADH:oxygen oxidoreductase | Antheraxanthin + O2 + 2 H+ + 2 Reduced-ferredoxins => Violaxanthin + 2 Oxidized-ferredoxins + H2O | several | - | - | -
violaxanthin-capsorubin isomerase (ketone-forming) | Violaxanthin => Capsorubin | several | 5.3.99.8 | - | -
antheraxanthin-capsanthin isomerase (ketone-forming) | Antheraxanthin => Capsanthin | several | 5.3.99.8 | - | -

Subsystem: capsanthin and capsorubin biosynthesis